One subsystem of Lactobacillus rhamnosus strain 769_LRHA (Tjmoutinho/Lactobacillus), a genome-scale metabolic model of Lacticaseibacillus rhamnosus: 4 reactions and 2 genes.
The model file names no subsystems; reactions are grouped by the subsystem or pathway that their identifiers have in BiGG, VMH, KEGG or MetaCyc, so a group may be only a fragment of its pathway.

1. 5,6,7,8-tetrahydrobiopterin:NAD+ oxidoreductase, EC 1.5.1.34, 1.6.99.7
   NADH + H+ + Dihydrobiopterin <-> NAD + Tetrahydrobiopterin  (cytosol)
   Genes: 47715__SBML_DOToSBML_DOT__peg_._1210

2. 5,6,7,8-tetrahydrobiopterin:NADP+ oxidoreductase, EC 1.5.1.34
   NADPH + H+ + Dihydrobiopterin <-> NADP + Tetrahydrobiopterin  (cytosol)
   Genes: 47715__SBML_DOToSBML_DOT__peg_._1210

3. 7,8-dihydropteroate:L-glutamate ligase (ADP-forming), EC 6.3.2.12, 6.3.2.17
   ATP + L-Glutamate + Dihydropteroate -> ADP + Phosphate + H+ + Dihydrofolate  (cytosol)
   Genes: 47715__SBML_DOToSBML_DOT__peg_._1865 and 47715__SBML_DOToSBML_DOT__peg_._1865

4. Tetrahydrofolate:L-glutamate gamma-ligase (ADP-forming), EC 6.3.2.17
   ATP + L-Glutamate + Tetrahydrofolate -> ADP + Phosphate + H+ + THF-L-glutamate  (cytosol)
   Genes: 47715__SBML_DOToSBML_DOT__peg_._1865 and 47715__SBML_DOToSBML_DOT__peg_._1865

Subsystem: Folate biosynthesis